L_lactis_310 (DriesClose/Validation-PaRMMoSaHN): cyanide degradation
Organism: an organism or community that the file does not name
3 reactions and 1 gene.

reaction | equation | compartment | EC | gene rule | PMID
Cysteine hydrogen-sulfide-lyase (adding HCN) | HCN + Cysteine <=> H+ + H2S + L-3-Cyanoalanine | cytosol | 4.4.1.9 | MAHDIM_02975 | -
L-cysteine hydrogen-sulfide-lyase (adding HCN) | L-Cysteine + HCN => H+ + H2S + L-3-Cyanoalanine | cytosol | 4.4.1.9 | MAHDIM_02975 | -
Cysteine hydrogen-sulfide-lyase (adding HCN) | HCN + D-Cysteine => H+ + H2S + L-3-Cyanoalanine | cytosol | 4.4.1.9 | MAHDIM_02975 | -